KBase model GCF_000550765.1: Pantothenate and CoA biosynthesis
Organism: Komagataeibacter xylinus E25
11 reactions and 10 genes.
The model file names no subsystems; reactions are grouped by the subsystem or pathway that their identifiers have in BiGG, VMH, KEGG or MetaCyc, so a group may be only a fragment of its pathway.

1. CoA:apo-[acyl-carrier-protein] pantetheinephosphotransferase (rxn06023_c0), EC 2.7.8.-, 2.7.8.7
   CoA + apo-ACP ⇌ Adenosine 3-5-bisphosphate + ACP  (cytosol)
   Genes: H845_RS02525

2. ATP:pantothenate 4'-phosphotransferase (rxn12510_c0), EC 2.7.1.33
   ATP + PAN ⇌ ADP + H+ + 4-phosphopantothenate  (cytosol)
   Genes: H845_RS01995

3. (R)-4'-Phosphopantothenate:L-cysteine ligase (rxn09177_c0), EC 6.3.2.5
   CTP + L-Cysteine + 4-phosphopantothenate → PPi + CMP + 2 H+ + (R)-4'-Phosphopantothenoyl-L-cysteine  (cytosol)
   Genes: H845_RS04195

4. N-[(R)-4'-Phosphopantothenoyl]-L-cysteine carboxy-lyase (rxn02341_c0), EC 4.1.1.36
   H+ + (R)-4'-Phosphopantothenoyl-L-cysteine → CO2 + Phosphopantetheine  (cytosol)
   Genes: H845_RS04195

5. ATP:pantetheine-4'-phosphate adenylyltransferase (rxn02175_c0), EC 2.7.7.3
   ATP + Phosphopantetheine ⇌ PPi + Dephospho-CoA  (cytosol)
   Genes: H845_RS01840

6. ATP:dephospho-CoA 3'-phosphotransferase (rxn00100_c0), EC 2.7.1.24
   ATP + Dephospho-CoA → ADP + CoA + H+  (cytosol)
   Genes: H845_RS04305

7. (R)-4'-Phosphopantothenate:L-cysteine ligase (rxn12512_c0), EC 6.3.2.5, 6.3.2.51
   ATP + L-Cysteine + 4-phosphopantothenate → PPi + AMP + 2 H+ + (R)-4'-Phosphopantothenoyl-L-cysteine  (cytosol)
   Genes: H845_RS04195

8. (R)-Pantoate:NADP+ 2-oxidoreductase (rxn01790_c0), EC 1.1.1.169
   NADP + Pantoate ⇌ NADPH + H+ + 2-Dehydropantoate  (cytosol)
   Genes: H845_RS00195 or H845_RS17935

9. 5,10-Methylenetetrahydrofolate:3-methyl-2-oxobutanoate hydroxymethyltransferase (rxn00912_c0), EC 2.1.2.11
   H2O + 3-Methyl-2-oxobutanoate + 5-10-Methylenetetrahydrofolate ⇌ Tetrahydrofolate + 2-Dehydropantoate  (cytosol)
   Genes: H845_RS00940

10. 2,3-Dihydroxy-3-methylbutanoate:NADP+ oxidoreductase (isomerizing) (rxn02186_c0), EC 1.1.1.86
   NADPH + H+ + ALCTT ⇌ NADP + 2,3-Dihydroxy-isovalerate  (cytosol)
   Genes: H845_RS00195

11. 2,3-Dihydroxy-3-methylbutanoate hydro-lyase (rxn00898_c0), EC 4.2.1.9
   2,3-Dihydroxy-isovalerate → H2O + 3-Methyl-2-oxobutanoate  (cytosol)
   Genes: H845_RS13900 and H845_RS06765